Alanine and Aspartate Metabolism in an organism or community that the file does not name
Subsystem of SRR9222076.asm1 (Gibbons-Lab/2021_microbiome_course_data), a genome-scale metabolic model of an organism or community that the file does not name. It holds 9 reactions and 13 genes.
The model file names no subsystems; reactions are grouped by the subsystem or pathway that their identifiers have in BiGG, VMH, KEGG or MetaCyc, so a group may be only a fragment of its pathway.

reaction | equation | compartment | EC | gene rule | PMID
Alanine racemase | L-Alanine <-> D-Alanine | cytosol | 5.1.1.1 | k141_113_72 or k141_59_23 or k141_81_63 | -
L-alanine transaminase | 2-Oxoglutarate + L-Alanine <-> L-Glutamate + Pyruvate | cytosol | 2.6.1.2 | k141_128_28 or k141_81_246 | -
Aspartate transaminase | 2-Oxoglutarate + L-Aspartate <-> L-Glutamate + Oxaloacetate | cytosol | 2.6.1.1 | k141_128_28 or k141_45_13 or k141_81_246 or k141_81_67 | -
L-asparaginase | L-Asparagine + H2O -> L-Aspartate + Ammonium | periplasm | 3.5.1.1, 3.5.1.38, 3.5.5.4 | k141_106_45 | -
L-asparaginase | L-Asparagine + H2O -> L-Aspartate + Ammonium | cytosol | 3.5.1.1, 3.5.1.38, 3.5.5.4 | k141_106_45 or k141_60_42 | -
Asparagine synthase (glutamine-hydrolysing) | L-Aspartate + ATP + L-Glutamine + H2O -> AMP + L-Asparagine + L-Glutamate + H+ + Diphosphate | cytosol | 6.3.5.4 | k141_182_14 or k141_60_42 | -
Asparagine synthetase | L-Aspartate + ATP + Ammonium -> AMP + L-Asparagine + H+ + Diphosphate | cytosol | 6.3.1.1, 6.3.5.4 | k141_106_45 or k141_117_65 or k141_182_14 | -
L-aspartate oxidase | L-Aspartate + H2O + O2 -> Hydrogen peroxide + Ammonium + Oxaloacetate | cytosol | 1.4.3.16, 1.4.3.2 | k141_67_6 | -
L-aspartase | L-Aspartate -> Fumarate + Ammonium | cytosol | 4.3.1.1 | k141_45_15 | -

Genes: k141_113_72, k141_59_23, k141_81_63, k141_128_28, k141_81_246, k141_106_45, k141_60_42, k141_182_14, k141_117_65, k141_67_6, k141_45_15, k141_45_13, k141_81_67